YL31 (AGStecher/OMM12-Resource): anandamide biosynthesis II
Organism: Flavonifractor plautii
4 reactions and 1 gene.

1. CDP-choline:1,2-diacyl-sn-glycerol cholinephosphotransferase (rxn05971_c0), EC 2.7.8.2, 2.7.8.16
   CDPcholine + 1,2-Diacyl-sn-glycerol → H+ + CMP + Lecithin  (cytosol)
   Genes: QQR05704_1
   KEGG R01321; MetaNetX MNXR106923

2. CDP-choline:1-alkyl-2-acetylglycerol cholinephosphotransferase (rxn06652_c0), EC 2.7.8.2, 2.7.8.16
   CDPcholine + 1-Alkyl-2-acetyl-sn-glycerol ⇌ H+ + CMP + 2-Acetyl-1-alkyl-sn-glycero-3-phosphocholine  (cytosol)
   Genes: QQR05704_1
   KEGG R04321; MetaNetX MNXR108810

3. CMP-N-trimethyl-2-aminoethylphosphonate:1,2-diacylglycerol cholinephosphotransferase (rxn06812_c0), EC 2.7.8.2, 2.7.8.16
   CMP-2-trimethylaminoethylphosphonate + 1,2-Diacyl-sn-glycerol ⇌ H+ + CMP + Diacylglyceryl-2-trimethylaminoethylphosphonate  (cytosol)
   Genes: QQR05704_1
   KEGG R04922; MetaNetX MNXR109221

4. rxn07266 (rxn07266_c0), EC 2.7.8.2, 2.7.8.16
   CDPcholine + 1-Alkyl-2-acylglycerol ⇌ H+ + CMP + 1-Radyl-2-acyl-sn-glycero-3-phosphocholine  (cytosol)
   Genes: QQR05704_1
   MetaNetX MNXR95531